output_orthofinder_from_IAI1 (PaulineGHG/aucomana): pyrimidine deoxyribonucleotides biosynthesis from CTP
Organism: an organism or community that the file does not name
5 reactions and 7 genes.

1. ribonucleoside-diphosphate reductase 2
   CDP + a reduced thioredoxin -> dCDP + an oxidized thioredoxin + H2O  (cytosol)
   Genes: (LF82_1515) or (LF82_1512) or (LF82_1514) or (LF82_1511)

2. multifunctional nucleoside diphosphate kinase and apyrimidinic endonuclease and 3'-phosphodiesterase
   dCDP + ATP -> dCTP + ADP  (cytosol)
   Genes: LF82_1474

3. thymidylate synthetase
   a 5,10-methylenetetrahydrofolate + dUMP -> dTMP + a 7,8-dihydrofolate  (cytosol)
   Genes: LF82_2267

4. thymidylate kinase
   ATP + dTMP -> ADP + dTDP  (cytosol)
   Genes: LF82_2273

5. multifunctional nucleoside diphosphate kinase and apyrimidinic endonuclease and 3'-phosphodiesterase
   dTDP + ATP -> dTTP + ADP  (cytosol)
   Genes: LF82_1474